One subsystem of 370_genome (pavan-kumar-s/community_modelling), a genome-scale metabolic model of an organism or community that the file does not name: 4 reactions and 32 genes.

- H2O + ATP -> H+ + ADP + Phosphate in the cytosol. ATP phosphohydrolase (protein-secreting) (EC 7.6.2.2, 3.6.3.44), encoded by (NODE_1_911130_908266 and (NODE_1_1170925_1169240 or NODE_1_583879_584742 or NODE_1_495699_496640 or NODE_1_346601_345762 or NODE_1_1120526_1119153 or NODE_1_232847_233662 or NODE_1_136682_137443 or NODE_1_511990_512814 or NODE_1_112730_113473 or NODE_1_233730_234515 or NODE_1_1141759_1141013 or NODE_2_648113_646245 or NODE_2_645998_644211 or NODE_2_233839_232064 or NODE_2_631911_630004 or NODE_2_343845_343096 or NODE_2_231716_229923 or NODE_2_121357_119819 or NODE_2_622816_621173 or NODE_2_78955_79710 or NODE_2_138198_137458 or NODE_2_65763_65044 or NODE_2_300305_299544 or NODE_2_329196_330677 or NODE_3_499146_500021 or NODE_3_467493_468266) and NODE_3_135113_133578 and NODE_3_132459_131095 and NODE_3_133469_132582 and NODE_3_79444_78668) or NODE_2_594363_593176.
- Prenol-45n teichoic acid + Peptidoglycan polymer (n-1 subunits) <-> H+ + Undecaprenylphosphate + glycerol teichoic acid (n=45), linked, unsubstituted in the cytosol. Teichoic acid (unsubstituted) export (EC 7.5.2.4, 3.6.3.40), encoded by NODE_2_594363_593176.
- Peptidoglycan polymer (n-1 subunits) + Prenol-45n teichoic acid-glucose substituted <-> H+ + Undecaprenylphosphate + glycerol teichoic acid (n=45), linked, glucose substituted in the cytosol. Teichoic acid (glucose substituted) export (EC 7.5.2.4, 3.6.3.40), encoded by NODE_2_594363_593176.
- Peptidoglycan polymer (n-1 subunits) + Prenol-45n teichoic acid-alanine substituted <-> H+ + Undecaprenylphosphate + glycerol teichoic acid (n=45), linked, D-ala substituted in the cytosol. Teichoic acid (D-alanine substituted) export (EC 7.5.2.4, 3.6.3.40), encoded by NODE_2_594363_593176.

Subsystem: poly(ribitol phosphate) wall teichoic acid biosynthesis II (S. aureus)